Reactions with no subsystem in Lactobacillus johnsonii (part 1 of 2)
Subsystem of Lactobacillus johnsonii strain UMNLJ50 (Tjmoutinho/Lactobacillus), a genome-scale metabolic model of Lactobacillus johnsonii. It holds 245 reactions and 179 genes.

reaction | equation | compartment | EC | gene rule | PMID
rxn00390_c: N-Acyl-L-aspartate amidohydrolase | H2O + N-Acyl-L-aspartate <-> L-Aspartate + Carboxylic acid | cytosol | 3.5.1.15 | 33959_._339_._peg_._1120 | -
rxn12637_c: aminopeptidase | H2O + gly-asp-L <-> Glycine + L-Aspartate | cytosol | 3.4.13.18 | 33959_._339_._peg_._588 or 33959_._339_._peg_._1330 | -
rxn12846_c: Gly-Phe aminopeptidase | H2O + Gly-Phe <-> Glycine + L-Phenylalanine | cytosol | 3.4.11.2 | 33959_._339_._peg_._588 or 33959_._339_._peg_._1330 | -
rxn12641_c: aminopeptidase | H2O + L-alanylglycine <-> Glycine + L-Alanine | cytosol | 3.4.13.18 | 33959_._339_._peg_._588 or 33959_._339_._peg_._1330 | -
rxn12847_c: Gly-Try aminopeptidase | H2O + Gly-Tyr <-> Glycine + L-Tyrosine | cytosol | 3.4.11.2 | 33959_._339_._peg_._588 or 33959_._339_._peg_._1330 | -
rxn12646_c: aminopeptidase | H2O + Gly-Gln <-> Glycine + L-Glutamine | cytosol | 3.4.13.18 | 33959_._339_._peg_._588 or 33959_._339_._peg_._1330 | -
rxn12844_c: Gly-Cys aminopeptidase | H2O + Gly-Cys <-> Glycine + L-Cysteine | cytosol | 3.4.11.2 | 33959_._339_._peg_._588 or 33959_._339_._peg_._1330 | -
rxn12634_c: methionyl aminopeptidase | H2O + gly-glu-L <-> L-Glutamate + Glycine | cytosol | - | 33959_._339_._peg_._588 or 33959_._339_._peg_._1330 | -
rxn01210_c: 10-Formyltetrahydrofolate:L-glutamate ligase (ADP-forming) | ATP + L-Glutamate + 10-Formyltetrahydrofolate -> ADP + Phosphate + H+ + 10-Formyl-THF-L-glutamate | cytosol | 6.3.2.12, 6.3.2.17 | 33959_._339_._peg_._1419 and 33959_._339_._peg_._1419 | -
rxn12640_c: methionyl aminopeptidase | H2O + ala-L-glu-L <-> L-Glutamate + L-Alanine | cytosol | - | 33959_._339_._peg_._588 or 33959_._339_._peg_._1330 | -
rxn02339_c: 4-Hydroxy-L-glutamate:2-oxoglutarate aminotransferase | 2-Oxoglutarate + 4-Hydroxy-L-glutamate <-> L-Glutamate + 4-Hydroxy-2-oxoglutarate | cytosol | 2.6.1.23 | 33959_._339_._peg_._542 | -
rxn00181_c: ATP:L-glutamate 1-phosphotransferase | ATP + L-Glutamate + H+ <-> ADP + L-Glutamyl 1-phosphate | cytosol | 2.7.2.13 | 33959_._339_._peg_._499 | -
bio1: GramPositiveBiomass auto biomass | 41.2914 ATP + 0.00793966 NAD + 0.00793966 NADP + 0.00793966 CoA + 0.00793966 FAD + 0.00793966 Pyridoxal phosphate + 0.00793966 S-Adenosyl-L-methionine + 0.261005 L-Glutamate + 0.00793966 Heme + 0.00793966 Mn2+ + 0.409331 Glycine + 0.00793966 Zn2+ + 0.267561 L-Alanine + 0.0424026 GTP + 0.323695 L-Lysine + 0.148326 L-Aspartate + 0.00793966 GSH + 0.00793966 Sulfate + 0.193398 L-Arginine + 0.0261242 CTP + 0.261005 L-Glutamine + 0.216753 L-Serine + 0.00793966 TPP + 0.00793966 Cu2+ + 0.113498 L-Methionine + 0.0282247 UTP + 0.00793966 Ca2+ + 0.0544956 L-Tryptophan + 0.176189 L-Phenylalanine + 41.257 H+ + 0.11104 L-Tyrosine + 0.056954 L-Cysteine + 0.00793966 Tetrahydrofolate + 0.00793966 Cl- + 0.34746 L-Leucine + 0.0176318 dATP + 0.00793966 Putrescine + 0.0819482 L-Histidine + 0.161028 L-Proline + 0.148326 L-Asparagine + 0.00793966 Co2+ + 0.307716 L-Valine + 0.186842 L-Threonine + 0.00793966 Calomide + 0.00793966 10-Formyltetrahydrofolate + 0.00793966 K+ + 0.00793966 Riboflavin + 0.00924594 dGTP + 0.00793966 Mg + 0.00793966 Spermidine + 0.270429 L-Isoleucine + 0.00793966 5-Methyltetrahydrofolate + 0.00924594 dCTP + 0.0176318 TTP + 0.00793966 Siroheme + 0.00180606 Bactoprenyl diphosphate + 0.00793966 Fe2+ + 0.00793966 fe3 + 0.00180606 tcam + 0.00793966 ACP + 0.00793966 2-Demethylmenaquinone 8 + 0.00793966 Menaquinone 8 + 0.00858713 phosphatidylethanolamine dioctadecanoyl + 0.00858713 Phosphatidylglycerol dioctadecanoyl + 0.00793966 Ubiquinone-8 + 0.00180606 Peptidoglycan polymer (n subunits) + 0.00180606 glycerol teichoic acid (n=45), linked, unsubstituted + 0.00180606 glycerol teichoic acid (n=45), linked, D-ala substituted + 0.00180606 glycerol teichoic acid (n=45), linked, glucose substituted + 0.00858713 Diisoheptadecanoylphosphatidylethanolamine + 0.00858713 Dianteisoheptadecanoylphosphatidylethanolamine + 0.00858713 Diisoheptadecanoylphosphatidylglycerol + 0.00858713 Dianteisoheptadecanoylphosphatidylglycerol + 0.00180606 Stearoyllipoteichoic acid (n=24), linked, unsubstituted + 0.00180606 Isoheptadecanoyllipoteichoic acid (n=24), linked, unsubstituted + 0.00180606 Anteisoheptadecanoyllipoteichoic acid (n=24), linked, unsubstituted + 0.00180606 Stearoyllipoteichoic acid (n=24), linked, glucose substituted + 0.00180606 Isoheptadecanoyllipoteichoic acid (n=24), linked, glucose substituted + 0.00180606 Anteisoheptadecanoyllipoteichoic acid (n=24), linked, glucose substituted + 0.00180606 Stearoyllipoteichoic acid (n=24), linked, N-acetyl-D-glucosamine + 0.00180606 Isoheptadecanoyllipoteichoic acid (n=24), linked, N-acetyl-D-glucosamine + 0.00180606 Anteisoheptadecanoyllipoteichoic acid (n=24), linked, N-acetyl-D-glucosamine + 0.00180606 Stearoyllipoteichoic acid (n=24), linked, D-alanine substituted + 0.00180606 Isoheptadecanoyllipoteichoic acid (n=24), linked, D-alanine substituted + 0.00180606 Anteisoheptadecanoyllipoteichoic acid (n=24), linked, D-alanine substituted + 0.00858713 Stearoylcardiolipin (B. subtilis) + 0.00858713 Isoheptadecanoylcardiolipin (B. subtilis) + 0.00858713 Anteisoheptadecanoylcardiolipin (B. subtilis) + Protein biosynthesis + DNA replication + RNA transcription -> 45.354 H2O + 41.257 ADP + 41.2491 Phosphate + 0.184902 PPi + 0.00793966 Dimethylbenzimidazole + 0.00793966 Cobinamide + Biomass + 0.00793966 apo-ACP + 0.00722423 Peptidoglycan polymer (n-1 subunits) | cytosol | - | - | -
rxn10199_c: Peptidoglycan subunit synthesis | Undecaprenyl-diphospho-N-acetylmuramoyl--N-acetylglucosamine-L-ala-D-glu-meso-2-6-diaminopimeloyl-D-ala-D-ala + Peptidoglycan polymer (n-1 subunits) <-> Bactoprenyl diphosphate + Peptidoglycan polymer (n subunits) | cytosol | - | 33959_._339_._peg_._1283 or 33959_._339_._peg_._1673 or 33959_._339_._peg_._1734 | -
rxn10195_c: Teichoic acid (glucose substituted) export | Prenol-45n teichoic acid-glucose substituted + Peptidoglycan polymer (n-1 subunits) -> H+ + Undecaprenylphosphate + glycerol teichoic acid (n=45), linked, glucose substituted | cytosol | 3.6.3.40 | - | -
rxn10196_c: Teichoic acid (D-alanine substituted) export | Prenol-45n teichoic acid-alanine substituted + Peptidoglycan polymer (n-1 subunits) -> H+ + Undecaprenylphosphate + glycerol teichoic acid (n=45), linked, D-ala substituted | cytosol | 3.6.3.40 | - | -
rxn10194_c: Teichoic acid (unsubstituted) export | Prenol-45n teichoic acid + Peptidoglycan polymer (n-1 subunits) -> H+ + Undecaprenylphosphate + glycerol teichoic acid (n=45), linked, unsubstituted | cytosol | 3.6.3.40 | - | -
rxn12644_c: methionyl aminopeptidase | H2O + ala-L-Thr-L <-> L-Alanine + L-Threonine | cytosol | - | 33959_._339_._peg_._588 or 33959_._339_._peg_._1330 | -
rxn12639_c: aminopeptidase | H2O + Ala-Gln <-> L-Alanine + L-Glutamine | cytosol | 3.4.13.18 | 33959_._339_._peg_._588 or 33959_._339_._peg_._1330 | -
rxn12633_c: aminopeptidase | H2O + ala-L-asp-L <-> L-Alanine + L-Aspartate | cytosol | 3.4.13.18 | 33959_._339_._peg_._588 or 33959_._339_._peg_._1330 | -
rxn12642_c: aminopeptidase | H2O + Ala-His <-> L-Alanine + L-Histidine | cytosol | 3.4.13.18 | 33959_._339_._peg_._588 or 33959_._339_._peg_._1330 | -
rxn12636_c: methionyl aminopeptidase | H2O + H+ + met-L-ala-L <-> L-Alanine + L-Methionine | cytosol | - | 33959_._339_._peg_._588 or 33959_._339_._peg_._1330 | -
rxn12635_c: aminopeptidase | H2O + Gly-Met <-> Glycine + L-Methionine | cytosol | 3.4.13.18 | 33959_._339_._peg_._588 or 33959_._339_._peg_._1330 | -
rxn12845_c: Gly-Leu aminopeptidase | H2O + Gly-Leu <-> Glycine + L-Leucine | cytosol | 3.4.11.2 | 33959_._339_._peg_._588 or 33959_._339_._peg_._1330 | -
rxn03094_c: Glycodeoxycholate amidohydrolase | H2O + Glycodeoxycholate <-> Glycine + Deoxycholate | cytosol | 3.5.1.24 | 33959_._339_._peg_._1842 | -
rxn12645_c: methionyl aminopeptidase | H2O + gly-asn-L <-> Glycine + L-Asparagine | cytosol | - | 33959_._339_._peg_._588 or 33959_._339_._peg_._1330 | -
rxn03095_c: Taurodeoxycholate amidohydrolase | H2O + Taurodeoxycholate <-> Taurine + Deoxycholate | cytosol | 3.5.1.24 | 33959_._339_._peg_._1842 | -
rxn09310_c: thiazole phosphate synthesis | ATP + L-Tyrosine + L-Cysteine + 1-deoxy-D-xylulose5-phosphate -> H2O + CO2 + PPi + AMP + L-Alanine + 2 H+ + 4-Methyl-5--2-phosphoethyl-thiazole + 4-Hydroxy-benzylalcohol | cytosol | - | 33959_._339_._peg_._1392 | -
rxn06062_c: O-Acylcarnitine acylhydrolase | H2O + O-Acylcarnitine <-> Carboxylic acid + H+ + Carnitine | cytosol | 3.1.1.28 | 33959_._339_._peg_._270 | -
rxn07056_c: rxn07056 | H2O + Amide <-> NH3 + Carboxylic acid | cytosol | 3.5.1.1, 3.5.1.12, 3.5.1.19 | 33959_._339_._peg_._1191 or 33959_._339_._peg_._831 | -
rxn10297_c: isohexadecanoyl-lipoteichoic acid synthesis (n=24), linked, unsubstituted | 24 CDPglycerol + Diglucosyl-1,2 diisohexadecanoylglycerol <-> 24 CMP + 24 H+ + Isohexadecanoyllipoteichoic acid (n=24), linked, unsubstituted | cytosol | 2.7.8.12 | 33959_._339_._peg_._1847 | -
rxn10324_c: isohexadecanoyl-lipoteichoic acid synthesis (n=24), unlinked, D-alanine substituted | 24 ATP + 24 D-Alanine + Isohexadecanoyllipoteichoic acid (n=24), linked, unsubstituted -> 24 PPi + 24 AMP + 48 H+ + Isohexadecanoyllipoteichoic acid (n=24), linked, D-alanine substituted | cytosol | - | 33959_._339_._peg_._1062 | -
rxn10306_c: isohexadecanoyl-lipoteichoic acid synthesis (n=24), linked, glucose substituted | 24 UDP-glucose + Isohexadecanoyllipoteichoic acid (n=24), linked, unsubstituted <-> 24 UDP + Isohexadecanoyllipoteichoic acid (n=24), linked, glucose substituted | cytosol | 2.4.1.52 | 33959_._339_._peg_._1853 | -
rxn13783_c: DNA replication | -> DNA replication | cytosol | - | (33959_._339_._peg_._131 or 33959_._339_._peg_._1786) and (33959_._339_._peg_._90 or 33959_._339_._peg_._934) and 33959_._339_._peg_._1201 and 33959_._339_._peg_._1221 and 33959_._339_._peg_._124 and 33959_._339_._peg_._125 and 33959_._339_._peg_._128 and 33959_._339_._peg_._129 and 33959_._339_._peg_._1538 and 33959_._339_._peg_._1539 and 33959_._339_._peg_._1577 and 33959_._339_._peg_._1841 and 33959_._339_._peg_._355 and 33959_._339_._peg_._361 and 33959_._339_._peg_._894 and 33959_._339_._peg_._919 and 33959_._339_._peg_._926 and 33959_._339_._peg_._927 | -
rxn00771_c: ATP:D-ribose-5-phosphate 1-phosphotransferase | ATP + H+ + ribose-5-phosphate <-> ADP + Ribose 1,5-bisphosphate | cytosol | 2.7.1.18 | 33959_._339_._peg_._1451 | -
rxn10225_c: isohexadecanoyl-phosphatidate cytidylyltransferase | CTP + 1,2-diisohexadecanoyl-sn-glycerol 3-phosphate <-> PPi + H+ + CDP-1,2-diisohexadecanoylglycerol | cytosol | 2.7.7.41 | 33959_._339_._peg_._1246 | -
rxn10264_c: isohexadecanoyl-CDPdiacylglycerol:sn-glycerol-3-phosphate 3-phosphatidyltransferase | Glycerol-3-phosphate + CDP-1,2-diisohexadecanoylglycerol <-> CMP + Diisohexadecanoylphosphatidylglycerophosphate | cytosol | 2.7.8.5 | 33959_._339_._peg_._260 | -
rxn03463_c: rxn03463 | CMP-N-acetylneuraminate + GT1a <-> CMP + H+ + GQ1 | cytosol | 2.4.99.8 | 33959_._339_._peg_._1323 | -
rxn03465_c: Acylneuraminyl hydrolase | Neu5Ac + GT1b <-> H2O + GQ1 | cytosol | 3.2.1.18 | 33959_._339_._peg_._1297 | -
rxn00816_c: Lactose galactohydrolase | H2O + LACT <-> D-Glucose + Galactose | cytosol | 3.2.1.108, 3.2.1.23 | 33959_._339_._peg_._1008 or (33959_._339_._peg_._1013 or 33959_._339_._peg_._679 or 33959_._339_._peg_._7) or 33959_._339_._peg_._1007 or (33959_._339_._peg_._1013 or 33959_._339_._peg_._679 or 33959_._339_._peg_._7) | -
rxn08934_c: Maltodextrin glucosidase (maltopentaose) | H2O + Maltopentaose <-> D-Glucose + Maltotetraose | cytosol | - | 33959_._339_._peg_._40 | -
rxn08935_c: Maltodextrin glucosidase (maltohexaose) | H2O + Maltohexaose <-> D-Glucose + Maltopentaose | cytosol | - | 33959_._339_._peg_._40 | -
rxn08933_c: Maltodextrin glucosidase (maltotetraose) | H2O + Maltotetraose <-> D-Glucose + Amylotriose | cytosol | - | 33959_._339_._peg_._40 | -
rxn00223_c: D-glucose aldose-ketose-isomerase | D-Glucose <-> D-Fructose | cytosol | 5.3.1.5 | 33959_._339_._peg_._550 | -
rxn00547_c: ATP:D-fructose 6-phosphotransferase | ATP + D-Fructose <-> ADP + H+ + D-fructose-6-phosphate | cytosol | 2.7.1.1, 2.7.1.4 | 33959_._339_._peg_._137 | -
rxn00557_c: ITP:D-fructose-6-phosphate 1-phosphotransferase | ITP + D-fructose-6-phosphate <-> H+ + IDP + D-fructose-1,6-bisphosphate | cytosol | 2.7.1.11 | 33959_._339_._peg_._152 or 33959_._339_._peg_._153 | -
rxn00556_c: UTP:D-fructose-6-phosphate 1-phosphotransferase | UTP + D-fructose-6-phosphate <-> UDP + H+ + D-fructose-1,6-bisphosphate | cytosol | 2.7.1.11 | 33959_._339_._peg_._152 or 33959_._339_._peg_._153 | -
rxn04043_c: ADP:D-fructose-6-phosphate 1-phosphotransferase | ADP + D-fructose-6-phosphate <-> AMP + 2 H+ + D-fructose-1,6-bisphosphate | cytosol | 2.7.1.146 | 33959_._339_._peg_._1489 | -
rxn00554_c: CTP:D-fructose-6-phosphate 1-phosphotransferase | CTP + D-fructose-6-phosphate <-> H+ + CDP + D-fructose-1,6-bisphosphate | cytosol | 2.7.1.11 | 33959_._339_._peg_._152 or 33959_._339_._peg_._153 | -
rxn00559_c: D-mannose-6-phosphate aldose-ketose-isomerase | D-mannose-6-phosphate <-> D-fructose-6-phosphate | cytosol | 5.3.1.8 | 33959_._339_._peg_._544 | -
rxn00558_c: D-glucose-6-phosphate aldose-ketose-isomerase | D-glucose-6-phosphate <-> D-fructose-6-phosphate | cytosol | 5.3.1.9 | 33959_._339_._peg_._550 | -
rxn08936_c: Maltodextrin glucosidase (maltoheptaose) | H2O + Maltoheptaose <-> D-Glucose + Maltohexaose | cytosol | - | 33959_._339_._peg_._40 | -
rxn09978_c: beta-glucosidase (methyl-alpha-D-glucoside) | H2O + alpha-Methyl-D-glucoside <-> D-Glucose + Methanol | cytosol | 3.2.1.21 | 33959_._339_._peg_._1297 | -
rxn09979_c: beta-glucosidase | H2O + beta-Methylglucoside <-> D-Glucose + Methanol | cytosol | 3.2.1.21 | 33959_._339_._peg_._1297 | -
rxn03462_c: Gal-beta1->3GalNAc-beta1->4Gal-beta1->4Glc-beta1->1'Cer galactohydrolase | H2O + GA1 <-> Galactose + GA2 | cytosol | 3.2.1.23 | 33959_._339_._peg_._1013 or 33959_._339_._peg_._679 or 33959_._339_._peg_._7 | -
rxn06752_c: rxn06752 | H2O + GM2 <-> Neu5Ac + GA2 | cytosol | 3.2.1.18 | 33959_._339_._peg_._1297 | -
rxn06394_c: rxn06394 | Neu5Ac + LacCer <-> H2O + GM3 | cytosol | 3.2.1.18 | 33959_._339_._peg_._1297 | -
rxn03467_c: rxn03467 | H2O + GT1b <-> Neu5Ac + GD1b | cytosol | 3.2.1.18 | 33959_._339_._peg_._1297 | -
rxn06760_c: rxn06760 | Neu5Ac + GM1 <-> H2O + GD1a | cytosol | 3.2.1.18 | 33959_._339_._peg_._1297 | -
rxn03185_c: rxn03185 | CMP-N-acetylneuraminate + GD1a <-> CMP + H+ + GT1b | cytosol | 2.4.99.8 | 33959_._339_._peg_._1323 | -
rxn06759_c: rxn06759 | CMP-N-acetylneuraminate + GM1 <-> CMP + H+ + GD1b | cytosol | 2.4.99.8 | 33959_._339_._peg_._1323 | -
rxn05814_c: ATP:nucleoside-phosphate phosphotransferase | ATP + Nucleoside phosphate <-> ADP + NDP | cytosol | 2.7.4.4 | 33959_._339_._peg_._1199 | -
rxn08308_c: CDP-diacylglycerol synthetase (n-C14:1) | CTP + 1,2-ditetradec-7-enoyl-sn-glycerol 3-phosphate <-> PPi + H+ + CDP-1,2-ditetradec-7-enoylglycerol | cytosol | 2.7.7.41 | 33959_._339_._peg_._1246 | -
rxn09110_c: Phosphatidylglycerol synthase (n-C14:1) | Glycerol-3-phosphate + CDP-1,2-ditetradec-7-enoylglycerol <-> CMP + Phosphatidylglycerophosphate ditetradec-7-enoyl | cytosol | 2.7.8.5 | 33959_._339_._peg_._260 | -
rxn08669_c: Glycerophosphodiester phosphodiesterase (Glycerophosphoglycerol) | H2O + Glycerophosphoglycerol <-> H+ + Glycerol-3-phosphate + Glycerol | cytosol | 3.1.4.46 | 33959_._339_._peg_._1675 or 33959_._339_._peg_._1950 | -
rxn10262_c: isopentadecanoyl-CDPdiacylglycerol:sn-glycerol-3-phosphate 3-phosphatidyltransferase | Glycerol-3-phosphate + CDP-1,2-diisopentadecanoylglycerol <-> CMP + Diisopentadecanoylphosphatidylglycerophosphate | cytosol | 2.7.8.5 | 33959_._339_._peg_._260 | -
rxn10263_c: anteisopentadecanoyl-CDPdiacylglycerol:sn-glycerol-3-phosphate 3-phosphatidyltransferase | Glycerol-3-phosphate + CDP-1,2-dianteisopentadecanoylglycerol <-> CMP + Dianteisopentadecanoylphosphatidylglycerophosphate | cytosol | 2.7.8.5 | 33959_._339_._peg_._260 | -
rxn09111_c: Phosphatidylglycerol synthase (n-C16:0) | Glycerol-3-phosphate + CDP-1,2-dihexadecanoylglycerol <-> CMP + Phosphatidylglycerophosphate dihexadecanoyl | cytosol | 2.7.8.5 | 33959_._339_._peg_._260 | -
rxn09114_c: Phosphatidylglycerol synthase (n-C18:1) | Glycerol-3-phosphate + CDP-1,2-dioctadec-11-enoylglycerol <-> CMP + Phosphatidylglycerophosphate dioctadec-11-enoyl | cytosol | 2.7.8.5 | 33959_._339_._peg_._260 | -
rxn09113_c: Phosphatidylglycerol synthase (n-C18:0) | Glycerol-3-phosphate + CDP-1,2-dioctadecanoylglycerol <-> CMP + Phosphatidylglycerophosphate dioctadecanoyl | cytosol | 2.7.8.5 | 33959_._339_._peg_._260 | -
rxn10260_c: anteisoheptadecanoyl-CDPdiacylglycerol:sn-glycerol-3-phosphate 3-phosphatidyltransferase | Glycerol-3-phosphate + CDP-1,2-dianteisoheptadecanoylglycerol <-> CMP + Dianteisoheptadecanoylphosphatidylglycerophosphate | cytosol | 2.7.8.5 | 33959_._339_._peg_._260 | -
rxn10266_c: anteisoheptadecanoyl-Phosphatidylglycerophosphate phosphohydrolase | H2O + Dianteisoheptadecanoylphosphatidylglycerophosphate -> Phosphate + H+ + Dianteisoheptadecanoylphosphatidylglycerol | cytosol | 3.1.3.27 | - | -
rxn10338_c: anteisoheptadecanoyl-cardiolipin synthase | 2 Dianteisoheptadecanoylphosphatidylglycerol -> Glycerol + Anteisoheptadecanoylcardiolipin (B. subtilis) | cytosol | - | - | -
rxn09109_c: Phosphatidylglycerol synthase (n-C14:0) | Glycerol-3-phosphate + CDP-1,2-ditetradecanoylglycerol <-> CMP + Phosphatidylglycerophosphate ditetradecanoyl | cytosol | 2.7.8.5 | 33959_._339_._peg_._260 | -
rxn10259_c: isoheptadecanoyl-CDPdiacylglycerol:sn-glycerol-3-phosphate 3-phosphatidyltransferase | Glycerol-3-phosphate + CDP-1,2-diisoheptadecanoylglycerol <-> CMP + Diisoheptadecanoylphosphatidylglycerophosphate | cytosol | 2.7.8.5 | 33959_._339_._peg_._260 | -
rxn10265_c: isoheptadecanoyl-Phosphatidylglycerophosphate phosphohydrolase | H2O + Diisoheptadecanoylphosphatidylglycerophosphate -> Phosphate + H+ + Diisoheptadecanoylphosphatidylglycerol | cytosol | 3.1.3.27 | - | -
rxn10337_c: isoheptadecanoyl-cardiolipin synthase | 2 Diisoheptadecanoylphosphatidylglycerol -> Glycerol + Isoheptadecanoylcardiolipin (B. subtilis) | cytosol | - | - | -
rxn10261_c: isotetradecanoyl-CDPdiacylglycerol:sn-glycerol-3-phosphate 3-phosphatidyltransferase | Glycerol-3-phosphate + CDP-1,2-diisotetradecanoylglycerol <-> CMP + Diisotetradecanoylphosphatidylglycerophosphate | cytosol | 2.7.8.5 | 33959_._339_._peg_._260 | -
rxn09108_c: Phosphatidylglycerol synthase (n-C12:0) | Glycerol-3-phosphate + CDP-1,2-didodecanoylglycerol <-> CMP + Phosphatidylglycerophosphate didodecanoyl | cytosol | 2.7.8.5 | 33959_._339_._peg_._260 | -
rxn09112_c: Phosphatidylglycerol synthase (n-C16:1) | Glycerol-3-phosphate + CDP-1,2-dihexadec-9-enoylglycerol <-> CMP + Phosphatidylglycerophosphate dihexadec-9-enoyl | cytosol | 2.7.8.5 | 33959_._339_._peg_._260 | -
rxn08822_c: Lysophospholipase L2 (2-acylglycerophosphotidate, n-C18:0) | 2 H+ + Glycerol-3-phosphate + ocdca -> H2O + 2-octadecanoyl-sn-glycerol 3-phosphate | cytosol | 3.1.1.5 | - | -
rxn09128_c: Phospholipase A1 (phosphatidate, n-C18:0) (periplasm) | H+ + ocdca + 2-octadecanoyl-sn-glycerol 3-phosphate -> H2O + 1,2-dioctadecanoyl-sn-glycerol 3-phosphate | cytosol | 3.1.1.32 | - | -
rxn08311_c: CDP-diacylglycerol synthetase (n-C18:0) | CTP + 1,2-dioctadecanoyl-sn-glycerol 3-phosphate <-> PPi + H+ + CDP-1,2-dioctadecanoylglycerol | cytosol | 2.7.7.41 | 33959_._339_._peg_._1246 | -
rxn08299_c: diacylglycerol kinase (n-C18:0) | ADP + 1,2-dioctadecanoyl-sn-glycerol 3-phosphate -> ATP + 1,2-Diacyl-sn-glycerol dioctadecanoyl | cytosol | 2.7.1.107 | - | -
rxn10282_c: stearoyl-UDP-glucosyltransferase (monoglucosyl) | UDP-glucose + 1,2-Diacyl-sn-glycerol dioctadecanoyl -> UDP + Monoglucosyl-1,2 distearoylglycerol | cytosol | - | - | -
rxn10273_c: stearoyl-UDP-glucosyltransferase (diglucosyl) | UDP-glucose + Monoglucosyl-1,2 distearoylglycerol -> UDP + Diglucosyl-1,2 distearoylglycerol | cytosol | - | - | -
rxn10291_c: stearoyl-lipoteichoic acid synthesis (n=24), linked, unsubstituted | 24 CDPglycerol + Diglucosyl-1,2 distearoylglycerol <-> 24 CMP + 24 H+ + Stearoyllipoteichoic acid (n=24), linked, unsubstituted | cytosol | 2.7.8.12 | 33959_._339_._peg_._1847 | -
rxn10300_c: stearoyl-lipoteichoic acid synthesis (n=24), linked, glucose substituted | 24 UDP-glucose + Stearoyllipoteichoic acid (n=24), linked, unsubstituted <-> 24 UDP + Stearoyllipoteichoic acid (n=24), linked, glucose substituted | cytosol | 2.4.1.52 | 33959_._339_._peg_._1853 | -
rxn10318_c: stearoyl-lipoteichoic acid synthesis (n=24), unlinked, D-alanine substituted | 24 ATP + 24 D-Alanine + Stearoyllipoteichoic acid (n=24), linked, unsubstituted -> 24 PPi + 24 AMP + 48 H+ + Stearoyllipoteichoic acid (n=24), linked, D-alanine substituted | cytosol | - | 33959_._339_._peg_._1062 | -
rxn10309_c: stearoyl-lipoteichoic acid synthesis (n=24), linked, N-acetylglucosamine substituted | 24 UDP-N-acetylglucosamine + Stearoyllipoteichoic acid (n=24), linked, unsubstituted -> 24 UDP + Stearoyllipoteichoic acid (n=24), linked, N-acetyl-D-glucosamine | cytosol | 2.7.8.- | - | -
rxn10205_c: isoheptadecanoyl-glycerol-3-phosphate O-acyltransferase | Glycerol-3-phosphate + fa11coa -> CoA + 1-isoheptadecanoyl-sn-glycerol 3-phosphate | cytosol | 2.3.1.15 | - | -
rxn10214_c: isoheptadecanoyl-1-acylglycerol-3-phosphate O-acyltransferase | fa11coa + 1-isoheptadecanoyl-sn-glycerol 3-phosphate -> CoA + H+ + 1,2-diisoheptadecanoyl-sn-glycerol 3-phosphate | cytosol | 2.3.1.51 | - | -
rxn10220_c: isoheptadecanoyl-phosphatidate cytidylyltransferase | CTP + 1,2-diisoheptadecanoyl-sn-glycerol 3-phosphate <-> PPi + H+ + CDP-1,2-diisoheptadecanoylglycerol | cytosol | 2.7.7.41 | 33959_._339_._peg_._1246 | -
rxn10226_c: isoheptadecanoyl-CDPdiacylglycerol-serine O-phosphatidyltransferase | L-Serine + CDP-1,2-diisoheptadecanoylglycerol -> CMP + 2 H+ + Diisoheptadecanoylphosphatidylserine | cytosol | 2.7.8.8 | - | -
rxn10232_c: isoheptadecanoyl-phosphatidylserine decarboxylase | 2 H+ + Diisoheptadecanoylphosphatidylserine -> CO2 + Diisoheptadecanoylphosphatidylethanolamine | cytosol | 4.1.1.65 | - | -
rxn10253_c: isoheptadecanoyl-Diacylglycerol kinase | ADP + 1,2-diisoheptadecanoyl-sn-glycerol 3-phosphate -> ATP + 1,2-Diisoheptadecanoyl-sn-glycerol | cytosol | 2.7.1.107 | - | -
rxn10283_c: isoheptadecanoyl-UDP-glucosyltransferase (monoglucosyl) | UDP-glucose + 1,2-Diisoheptadecanoyl-sn-glycerol -> UDP + Monoglucosyl-1,2 diisoheptadecanoylglycerol | cytosol | - | - | -
rxn10274_c: isoheptadecanoyl-UDP-glucosyltransferase (diglucosyl) | UDP-glucose + Monoglucosyl-1,2 diisoheptadecanoylglycerol -> UDP + Diglucosyl-1,2 diisoheptadecanoylglycerol | cytosol | - | - | -
rxn10292_c: isoheptadecanoyl-lipoteichoic acid synthesis (n=24), linked, unsubstituted | 24 CDPglycerol + Diglucosyl-1,2 diisoheptadecanoylglycerol <-> 24 CMP + 24 H+ + Isoheptadecanoyllipoteichoic acid (n=24), linked, unsubstituted | cytosol | 2.7.8.12 | 33959_._339_._peg_._1847 | -
rxn10301_c: isoheptadecanoyl-lipoteichoic acid synthesis (n=24), linked, glucose substituted | 24 UDP-glucose + Isoheptadecanoyllipoteichoic acid (n=24), linked, unsubstituted <-> 24 UDP + Isoheptadecanoyllipoteichoic acid (n=24), linked, glucose substituted | cytosol | 2.4.1.52 | 33959_._339_._peg_._1853 | -
rxn10319_c: isoheptadecanoyl-lipoteichoic acid synthesis (n=24), unlinked, D-alanine substituted | 24 ATP + 24 D-Alanine + Isoheptadecanoyllipoteichoic acid (n=24), linked, unsubstituted -> 24 PPi + 24 AMP + 48 H+ + Isoheptadecanoyllipoteichoic acid (n=24), linked, D-alanine substituted | cytosol | - | 33959_._339_._peg_._1062 | -
rxn10310_c: isoheptadecanoyl-lipoteichoic acid synthesis (n=24), linked, N-acetylglucosamine substituted | 24 UDP-N-acetylglucosamine + Isoheptadecanoyllipoteichoic acid (n=24), linked, unsubstituted -> 24 UDP + Isoheptadecanoyllipoteichoic acid (n=24), linked, N-acetyl-D-glucosamine | cytosol | 2.7.8.- | - | -
rxn10206_c: anteisoheptadecanoyl-glycerol-3-phosphate O-acyltransferase | Glycerol-3-phosphate + fa12coa -> CoA + 1-anteisoheptadecanoyl-sn-glycerol 3-phosphate | cytosol | 2.3.1.15 | - | -
rxn10215_c: anteisoheptadecanoyl-1-acylglycerol-3-phosphate O-acyltransferase | fa12coa + 1-anteisoheptadecanoyl-sn-glycerol 3-phosphate -> CoA + H+ + 1,2-dianteisoheptadecanoyl-sn-glycerol 3-phosphate | cytosol | 2.3.1.51 | - | -
rxn10221_c: anteisoheptadecanoyl-phosphatidate cytidylyltransferase | CTP + 1,2-dianteisoheptadecanoyl-sn-glycerol 3-phosphate <-> PPi + H+ + CDP-1,2-dianteisoheptadecanoylglycerol | cytosol | 2.7.7.41 | 33959_._339_._peg_._1246 | -
rxn10227_c: anteisoheptadecanoyl-CDPdiacylglycerol-serine O-phosphatidyltransferase | L-Serine + CDP-1,2-dianteisoheptadecanoylglycerol -> CMP + 2 H+ + Dianteisoheptadecanoylphosphatidylserine | cytosol | 2.7.8.8 | - | -
rxn10233_c: anteisoheptadecanoyl-phosphatidylserine decarboxylase | 2 H+ + Dianteisoheptadecanoylphosphatidylserine -> CO2 + Dianteisoheptadecanoylphosphatidylethanolamine | cytosol | 4.1.1.65 | - | -
rxn10254_c: anteisoheptadecanoyl-Diacylglycerol kinase | ADP + 1,2-dianteisoheptadecanoyl-sn-glycerol 3-phosphate -> ATP + 1,2-Dianteisoheptadecanoyl-sn-glycerol | cytosol | 2.7.1.107 | - | -
rxn10284_c: anteisoheptadecanoyl-UDP-glucosyltransferase (monoglucosyl) | UDP-glucose + 1,2-Dianteisoheptadecanoyl-sn-glycerol -> UDP + Monoglucosyl-1,2 dianteisoheptadecanoylglycerol | cytosol | - | - | -
rxn10275_c: anteisoheptadecanoyl-UDP-glucosyltransferase (diglucosyl) | UDP-glucose + Monoglucosyl-1,2 dianteisoheptadecanoylglycerol -> UDP + Diglucosyl-1,2 dianteisoheptadecanoylglycerol | cytosol | - | - | -
rxn10293_c: anteisoheptadecanoyl-lipoteichoic acid synthesis (n=24), linked, unsubstituted | 24 CDPglycerol + Diglucosyl-1,2 dianteisoheptadecanoylglycerol <-> 24 CMP + 24 H+ + Anteisoheptadecanoyllipoteichoic acid (n=24), linked, unsubstituted | cytosol | 2.7.8.12 | 33959_._339_._peg_._1847 | -
rxn10302_c: anteisoheptadecanoyl-lipoteichoic acid synthesis (n=24), linked, glucose substituted | 24 UDP-glucose + Anteisoheptadecanoyllipoteichoic acid (n=24), linked, unsubstituted <-> 24 UDP + Anteisoheptadecanoyllipoteichoic acid (n=24), linked, glucose substituted | cytosol | 2.4.1.52 | 33959_._339_._peg_._1853 | -
rxn10320_c: anteisoheptadecanoyl-lipoteichoic acid synthesis (n=24), unlinked, D-alanine substituted | 24 ATP + 24 D-Alanine + Anteisoheptadecanoyllipoteichoic acid (n=24), linked, unsubstituted -> 24 PPi + 24 AMP + 48 H+ + Anteisoheptadecanoyllipoteichoic acid (n=24), linked, D-alanine substituted | cytosol | - | 33959_._339_._peg_._1062 | -
rxn10311_c: anteisoheptadecanoyl-lipoteichoic acid synthesis (n=24), linked, N-acetylglucosamine substituted | 24 UDP-N-acetylglucosamine + Anteisoheptadecanoyllipoteichoic acid (n=24), linked, unsubstituted -> 24 UDP + Anteisoheptadecanoyllipoteichoic acid (n=24), linked, N-acetyl-D-glucosamine | cytosol | 2.7.8.- | - | -
rxn08971_c: NADH dehydrogenase (menaquinone-8 & 0 protons) | NADH + H+ + Menaquinone 8 -> NAD + Menaquinol 8 | cytosol | 1.6.5.3 | 33959_._339_._peg_._1114 | -
rxn08976_c: quinone reductase | NADH + H+ + 2-Demethylmenaquinone 8 <-> NAD + 2-Demethylmenaquinol 8 | cytosol | 1.6.5.2, 1.6.5.3 | 33959_._339_._peg_._1114 | -
rxn02703_c: ATP:sedoheptulose 1-phosphotransferase | ATP + Volemulose <-> ADP + Sedoheptulose 1-phosphate | cytosol | 2.7.1.3 | 33959_._339_._peg_._1031 | -
rxn08521_c: reduced-riboflavin:NAD+ oxidoreductase | NADH + 2 H+ + Riboflavin <-> NAD + Reduced riboflavin | cytosol | 1.5.1.30, 1.5.1.41 | 33959_._339_._peg_._1102 or 33959_._339_._peg_._1326 | -
rxn02113_c: 2-Acetolactate carboxy-lyase | H+ + ALCTT -> CO2 + ACTN | cytosol | 4.1.1.5 | 33959_._339_._peg_._877 | -
rxn10060_c: NAD kinase (dTTP) | NAD + TTP <-> NADP + H+ + dTDP | cytosol | 2.7.1.23 | 33959_._339_._peg_._274 | -
rxn12638_c: methionyl aminopeptidase | H2O + gly-pro-L -> Glycine + L-Proline | cytosol | - | 33959_._339_._peg_._588 or 33959_._339_._peg_._1330 | -
rxn10222_c: isotetradecanoyl-phosphatidate cytidylyltransferase | CTP + 1,2-diisotetradecanoyl-sn-glycerol 3-phosphate <-> PPi + H+ + CDP-1,2-diisotetradecanoylglycerol | cytosol | 2.7.7.41 | 33959_._339_._peg_._1246 | -